AGORA2 Escherichia coli E2348 69: Phenylpropanoid biosynthesis
Organism: Escherichia coli E2348 69
4 reactions and 2 genes.

- Coniferaldehyde + H2O + NADP+ <=> Ferulate + 2 H+ + NADPH in the cytosol. Coniferyl aldehyde:NADP oxidoreductase, encoded by WP_001339595.1 or L890_RS04030.
- Coniferaldehyde + H2O + NAD+ <=> Ferulate + 2 H+ + NADH in the cytosol. Coniferyl aldehyde:NAD oxidoreductase, encoded by L890_RS04030 or WP_001339595.1.
- H2O + NADP+ + Sinapaldehyde <=> 2 H+ + NADPH + Sinapate in the cytosol. sinapoyl aldehyde:NADP oxidoreductase, encoded by L890_RS04030 or WP_001339595.1.
- H2O + NAD+ + Sinapaldehyde <=> 2 H+ + NADH + Sinapate in the cytosol. sinapoyl aldehyde:NAD oxidoreductase, encoded by L890_RS04030 or WP_001339595.1.